Selenocompound metabolism in Gardnerella vaginalis
Subsystem of 2702.328 (emmamglass/bacterialvaginosis_interactions), a genome-scale metabolic model of Gardnerella vaginalis. It holds 4 reactions and 12 genes.
The model file names no subsystems; reactions are grouped by the subsystem or pathway that their identifiers have in BiGG, VMH, KEGG or MetaCyc, so a group may be only a fragment of its pathway.
The model names genes by KEGG entries, such as gvh:HMPREF9231_0819. These are probably homologs, not this organism's own genes.

reaction | equation | compartment | EC | gene rule | PMID
rxn16206_c: 5-methyltetrahydropteroyltri-L-glutamate:L-selenohomocysteine Se-methyltransferase | 5-Methyltetrahydropteroyltri-L-glutamate + Selenohomocysteine <=> Selenomethionine + Tetrahydropteroyltri-L-glutamate | cytosol | 2.1.1.13, 2.1.1.14 | gvh:HMPREF9231_0819 or daa:AKL17_2636 | -
rxn23129_c: ATP:selenate adenylyltransferase | Selenate + ATP <=> PPi + Adenylylselenate | cytosol | 2.7.7.4 | abq:ABAZ39_06030 or azt:TSH58p_03810 or rpe:RPE_1761 or gak:X907_0578 or pmob:HG718_01310 or rpd:RPD_1153 | -
rxn32752_c: Hydrogen selenide:NADP+ oxidoreductase | Selenite + 3 NADPH + 4 H+ <=> Selenide + 3 H2O + 3 NADP | cytosol | 1.8.1.-, 1.8.1.9 | gvg:HMPREF0421_20118 or cmr:Cycma_1744 or tvo:TVG1183005 or tsm:ASU32_13775 | -
rxn16213_c: methaneselenol:NADP+ oxidoreductase | Methylselenic acid + 2 NADPH + 3 H+ <=> Methaneselenol + 2 H2O + 2 NADP | cytosol | 1.8.1.9 | gvg:HMPREF0421_20118 or cmr:Cycma_1744 or tvo:TVG1183005 or tsm:ASU32_13775 | -

Genes: gvh:HMPREF9231_0819, daa:AKL17_2636, abq:ABAZ39_06030, azt:TSH58p_03810, rpe:RPE_1761, gak:X907_0578, pmob:HG718_01310, rpd:RPD_1153, gvg:HMPREF0421_20118, cmr:Cycma_1744, tvo:TVG1183005, tsm:ASU32_13775